Cardiolipin Biosynthesis CL(i-13:0/a-21:0/a-17:0/i-14:0)[rac] (SMP0370401)

Organism: Homo sapiens
Category: Metabolite Pathway / Metabolic

Description
Cardiolipin (CL) is an important component of the inner mitochondrial membrane where it constitutes about 20% of the total lipid composition. It is essential for the optimal function of numerous enzymes that are involved in mitochondrial energy metabolism (Wikipedia). Cardiolipin biosynthesis occurs mainly in the mitochondria, but there also exists an alternative synthesis route for CDP-diacylglycerol that takes place in the endoplasmic reticulum. This second route may supplement this pathway. All membrane-localized enzymes are coloured dark green in the image. First, dihydroxyacetone phosphate (or glycerone phosphate) from glycolysis is used by the cytosolic enzyme glycerol-3-phosphate dehydrogenase [NAD(+)] to synthesize sn-glycerol 3-phosphate. Second, the mitochondrial outer membrane enzyme glycerol-3-phosphate acyltransferase esterifies an acyl-group to the sn-1 position of sn-glycerol 3-phosphate to form 1-acyl-sn-glycerol 3-phosphate (lysophosphatidic acid or LPA). Third, the enzyme 1-acyl-sn-glycerol-3-phosphate acyltransferase converts LPA into phosphatidic acid (PA or 1,2-diacyl-sn-glycerol 3-phosphate) by esterifying an acyl-group to the sn-2 position of the glycerol backbone. PA is then transferred to the inner mitochondrial membrane to continue cardiolipin synthesis. Fourth, magnesium-dependent phosphatidate cytidylyltransferase catalyzes the conversion of PA into CDP-diacylglycerol. Fifth, CDP-diacylglycerol--glycerol-3-phosphate 3-phosphatidyltransferase synthesizes phosphatidylglycerophosphate (PGP). Sixth, phosphatidylglycerophosphatase and protein-tyrosine phosphatase dephosphorylates PGP to form phosphatidylglycerol (PG). Last, cardiolipin synthase catalyzes the synthesis of cardiolipin by transferring a phosphatidyl group from a second CDP-diacylglycerol to PG. It requires a divalent metal cation cofactor.

Reactions among these elements
1. Dihydroxyacetone phosphate + NADH => Glycerol 3-phosphate + NAD; enzyme: Glycerol-3-phosphate dehydrogenase [NAD(+)], cytoplasmic (GPD1)
2. Isotridecanoyl-CoA + Glycerol 3-phosphate => Coenzyme A + LysoPA(i-13:0/0:0); enzyme: Glycerol-3-phosphate acyltransferase (GPAM)
3. LysoPA(i-13:0/0:0) + Anteisoheneicosanoyl-CoA => PA(i-13:0/a-21:0) + Coenzyme A; enzyme: 1-Acyl-sn-glycerol-3-phosphate acyltransferase epsilon (AGPAT5)
4. Cytidine triphosphate + PA(i-13:0/a-21:0) => Pyrophosphate + CDP-DG(i-13:0/a-21:0); enzyme: Phosphatidate cytidylyltransferase 2 (CDS2)
5. CDP-DG(i-13:0/a-21:0) + Glycerol 3-phosphate => PGP(i-13:0/a-21:0) + Cytidine monophosphate; enzyme: CDP-diacylglycerol--glycerol-3-phosphate 3-phosphatidyltransferase, mitochondrial (PGS1)

Proteins
Glycerol-3-phosphate dehydrogenase [NAD(+)], cytoplasmic (GPD1, P21695); 1-Acyl-sn-glycerol-3-phosphate acyltransferase epsilon (AGPAT5, Q9NUQ2); Phosphatidate cytidylyltransferase 2 (CDS2, O95674); CDP-diacylglycerol--glycerol-3-phosphate 3-phosphatidyltransferase, mitochondrial (PGS1, Q32NB8); Phosphatidylglycerophosphatase and protein-tyrosine phosphatase 1 (PTPMT1, Q8WUK0); Cardiolipin synthase (CRLS1, Q9UJA2); Glycerol-3-phosphate acyltransferase

Genes in the diagram
GPAM

Metabolites
Anteisoheneicosanoyl-CoA; CDP-DG(a-17:0/i-14:0); CDP-DG(i-13:0/a-21:0); Coenzyme A; Cytidine monophosphate; Cytidine triphosphate; Dihydroxyacetone phosphate; Glycerol 3-phosphate; Hydrogen Ion; Isotridecanoyl-CoA; LysoPA(i-13:0/0:0); NAD; NADH; PA(i-13:0/a-21:0); PG(16:0/16:0); PGP(i-13:0/a-21:0); Phosphate; Pyrophosphate; Water

References
PMID 16678169, PMID 21173190, PMID 22409430, PMID 18238778, PMID 24549054, PMID 7772607, PMID 14702039, PMID 17974005